GCF_964248195.1 (pascalaldo/bigg_models_data): Pentose phosphate pathway
Organism: an organism or community that the file does not name
14 reactions and 41 genes.
The model file names no subsystems; reactions are grouped by the subsystem or pathway that their identifiers have in BiGG, VMH, KEGG or MetaCyc, so a group may be only a fragment of its pathway.

1. Glucose 6-phosphate dehydrogenase (G6PDH2r), EC 1.1.1.363, 1.1.1.49
   D-Glucose 6-phosphate + NADP+ <-> 6-phospho-D-glucono-1,5-lactone + H+ + NADPH  (cytosol)
   Genes: CLOINNGCF_964248195_03975

2. 6-phosphogluconolactonase (PGL), EC 3.1.1.31
   6-phospho-D-glucono-1,5-lactone + H2O -> 6-Phospho-D-gluconate + H+  (cytosol)
   Genes: CLOINNGCF_964248195_03985 or CLOINNGCF_964248195_12215

3. 6-phosphogluconate dehydratase (EDD), EC 4.2.1.12
   6-Phospho-D-gluconate -> 2-Dehydro-3-deoxy-D-gluconate 6-phosphate + H2O  (cytosol)
   Genes: CLOINNGCF_964248195_11755

4. 2-dehydro-3-deoxy-phosphogluconate aldolase (EDA), EC 4.1.2.14, 4.1.2.55
   2-Dehydro-3-deoxy-D-gluconate 6-phosphate -> Glyceraldehyde 3-phosphate + Pyruvate  (cytosol)
   Genes: CLOINNGCF_964248195_01935 or CLOINNGCF_964248195_04540 or CLOINNGCF_964248195_10385 or CLOINNGCF_964248195_10480 or CLOINNGCF_964248195_20950

5. Transaldolase (TALA), EC 2.2.1.2
   Glyceraldehyde 3-phosphate + Sedoheptulose 7-phosphate <-> D-Erythrose 4-phosphate + D-Fructose 6-phosphate  (cytosol)
   Genes: CLOINNGCF_964248195_02875 or CLOINNGCF_964248195_06765 or CLOINNGCF_964248195_17875

6. Sedoheptulose 1,7-bisphosphate D-glyceraldehyde-3-phosphate-lyase (FBA3), EC 4.1.2.13
   Sedoheptulose 1,7-bisphosphate <-> Dihydroxyacetone phosphate + D-Erythrose 4-phosphate  (cytosol)
   Genes: CLOINNGCF_964248195_05715 or CLOINNGCF_964248195_09110 or CLOINNGCF_964248195_09810 or CLOINNGCF_964248195_10430 or CLOINNGCF_964248195_15405 or CLOINNGCF_964248195_15460

7. Transketolase (TKT2), EC 2.2.1.1
   D-Erythrose 4-phosphate + D-Xylulose 5-phosphate <-> D-Fructose 6-phosphate + Glyceraldehyde 3-phosphate  (cytosol)
   Genes: CLOINNGCF_964248195_02620 or CLOINNGCF_964248195_02625 or CLOINNGCF_964248195_10015 or CLOINNGCF_964248195_10020 or CLOINNGCF_964248195_20605 or (CLOINNGCF_964248195_20605 and CLOINNGCF_964248195_20610)

8. Transketolase (TKT1), EC 2.2.1.1
   Alpha-D-Ribose 5-phosphate + D-Xylulose 5-phosphate <-> Glyceraldehyde 3-phosphate + Sedoheptulose 7-phosphate  (cytosol)
   Genes: CLOINNGCF_964248195_02620 or CLOINNGCF_964248195_02625 or CLOINNGCF_964248195_10015 or CLOINNGCF_964248195_20605 or (CLOINNGCF_964248195_20605 and CLOINNGCF_964248195_20610)

9. Phosphofructokinase (s7p) (PFK_3), EC 2.7.1.11
   ATP + Sedoheptulose 7-phosphate -> ADP + H+ + Sedoheptulose 1,7-bisphosphate  (cytosol)
   Genes: CLOINNGCF_964248195_06170 or CLOINNGCF_964248195_12060

10. Phosphogluconate dehydrogenase (GND), EC 1.1.1.351, 1.1.1.44
   6-Phospho-D-gluconate + NADP+ -> CO2 + NADPH + D-Ribulose 5-phosphate  (cytosol)
   Genes: CLOINNGCF_964248195_01965 or CLOINNGCF_964248195_03980

11. Ribulose 5-phosphate 3-epimerase (RPE), EC 5.1.3.1
   D-Ribulose 5-phosphate <-> D-Xylulose 5-phosphate  (cytosol)
   Genes: CLOINNGCF_964248195_02500 or CLOINNGCF_964248195_05660 or CLOINNGCF_964248195_05885 or CLOINNGCF_964248195_07925 or CLOINNGCF_964248195_10330

12. Ribose-5-phosphate isomerase (RPI), EC 5.3.1.6
   Alpha-D-Ribose 5-phosphate <-> D-Ribulose 5-phosphate  (cytosol)
   Genes: CLOINNGCF_964248195_03970 or CLOINNGCF_964248195_11150 or CLOINNGCF_964248195_14505 or CLOINNGCF_964248195_16345 or CLOINNGCF_964248195_16870 or CLOINNGCF_964248195_20720 or CLOINNGCF_964248195_20725 or (CLOINNGCF_964248195_16345 and CLOINNGCF_964248195_20720)

13. Glucose 6 phosphate isomerase (G6PI), EC 5.1.3.15, 5.3.1.9
   D-Glucose 6-phosphate <-> Beta D glucose 6 phosphate  (cytosol)
   Genes: CLOINNGCF_964248195_07745

14. Beta-D-Glucose-6-phosphate NADP+ 1-oxoreductase (G6PBDH), EC 1.1.1.363, 1.1.1.49
   Beta D glucose 6 phosphate + NADP+ -> 6-phospho-D-glucono-1,5-lactone + H+ + NADPH  (cytosol)
   Genes: CLOINNGCF_964248195_03975